A KEGG organism pathway
Organism: Vibrio parahaemolyticus BB22OP (Prokaryotes > Bacteria > other Gammaproteobacteria > Vibrio)
The steps and any description are KEGG's general ones. This genome's genes are matched to them by orthology.

Genes:
VPBB_2760: DNA-directed RNA polymerase beta subunit [K03043; EC 2.7.7.6]
VPBB_2759: DNA-directed RNA polymerase beta' subunit [K03046; EC 2.7.7.6]
VPBB_0295: DNA-directed RNA polymerase alpha subunit [K03040; EC 2.7.7.6]
VPBB_0151: DNA-directed RNA polymerase omega subunit [K03060; EC 2.7.7.6]

Name of this pathway: RNA polymerase - Vibrio parahaemolyticus BB22OP
KEGG pathway vpb03020
Class: Genetic Information Processing > Transcription
